flavonoid di-C-glucosylation in Brevundimonas naejangsanensis
Subsystem of Brevundimonas-naejangsanensis (paromita98/RECONSTRUCTION-OF-GENOME-SCALE-METABOLIC-MODEL), a genome-scale metabolic model of Brevundimonas naejangsanensis. It holds 8 reactions and 1 gene.

- ATP + CoA + Ferulate → PPi + H+ + AMP + Feruloyl-CoA in the cytosol. Ferulate:CoA ligase (AMP-forming) (EC 6.2.1.34), encoded by NZ_CP032707_1_187914_189416.
- Isosalipurpol → Naringenin in the cytosol. flavanone lyase (decyclizing) (EC 5.5.1.6), no gene assigned.
- 2'-Hydroxychalcone → Flavanone in the cytosol. Flavanone lyase (decyclizing) (EC 5.5.1.6), no gene assigned.
- Isoliquiritigenin → Liquiritigenin in the cytosol. flavanone lyase (decyclizing) (EC 5.5.1.6), no gene assigned.
- Pinocembrin chalcone → Pinocembrin in the cytosol. flavanone lyase (decyclizing) (EC 5.5.1.6), no gene assigned.
- Butein → Butin in the cytosol. flavanone lyase (decyclizing) (EC 5.5.1.6), no gene assigned.
- 2'-Hydroxychalcone → (2S)-Flavanone in the cytosol. Flavanone lyase (decyclizing) (EC 5.5.1.6), no gene assigned.
- Taxifolin ⇌ Alphitonin-c0 in the cytosol. Taxofolin isomerase (EC 5.5.1.6), no gene assigned.